One subsystem of Path2Models BMID000000140382, a genome-scale metabolic model of Leptospira biflexa serovar Patoc (strain Patoc 1 / ATCC 23582 / Paris): 2 reactions and 2 genes.
The model assigns no subsystems; reactions are grouped by the KEGG pathway of their KEGG reaction, so a group may be only a fragment of its pathway. Arrows are two-way because the pipeline did not curate directions.

reaction | equation | compartment | EC | gene rule | PMID
3-hydroxy-5-methylhex-4-enoyl-CoA hydro-lyase | H2O + (2E)-5-methylhexa-2,4-dienoyl-CoA ⇌ 3-hydroxy-5-methylhex-4-enoyl-CoA | intracellular | 4.2.1.-, 4.2.1.17 | LEPBI_I1382 | -
3-hydroxy-3-(4-methylpent-3-en-1-yl)glutaryl-CoA acetate-lyase (7-methyl-3-oxooct-6-enoyl-CoA-forming) | 4 H(+) + acetate + 7-methyl-3-oxooct-6-enoyl-CoA OK ⇌ 4 H(+) + 3-hydroxy-3-(4-methylpent-3-en-1-yl)glutaryl-CoA(5-) | intracellular | 4.1.3.26, 4.1.3.4 | LEPBI_I1932 | -

Genes: LEPBI_I1382, LEPBI_I1932

Subsystem: Geraniol degradation